Inositol phosphate metabolism in Bacteroides ovatus CL02T12C04
Subsystem of AGORA2 Bacteroides ovatus CL02T12C04, a genome-scale metabolic model of Bacteroides ovatus CL02T12C04, version 2.01. It holds 10 reactions and 11 genes.

- Water + 1-phosphatidyl-1D-myo-inositol 3,4-bisphosphate(5-) → 1-phosphatidyl-1D-myo-inositol 3-phosphate(3-) + hydrogenphosphate in the cytosol. 1-Phosphatidyl-1D-Myo-Inositol-3, 4-Bisphosphate 4-Phosphohydrolase (EC 3.1.3.66), encoded by HMPREF1069_RS06560.
- ATP + 1D-myo-inositol 1,4,5-trisphosphate(6-) → ADP + proton + 1D-myo-inositol 1,3,4,5-tetrakisphosphate(8-) in the cytosol. Inositol-1, 4, 5-Trisphosphate 3-Kinase, encoded by HMPREF1069_RS31205 or lpxK [WP_004298941.1].
- 1D-myo-inositol 1-phosphate(2-) ⇌ D-Glucose 6-phosphate in the cytosol. Myo-inositol-1-phosphate isomerase (EC 5.5.1.4), encoded by HMPREF1069_RS16335.
- Water + 1D-myo-inositol 1-phosphate(2-) → myo-inositol + hydrogenphosphate in the cytosol. Myo-Inositol 1-Phosphatase (EC 3.1.3.25), encoded by HMPREF1069_RS26425.
- myo-inositol + Nicotinamide adenine dinucleotide → 2-Inosose + proton + Nicotinamide adenine dinucleotide - reduced in the cytosol. inositol 2 dehydrogenase (EC 1.1.1.18), encoded by HMPREF1069_RS21285 or HMPREF1069_RS19450 or HMPREF1069_RS19455.
- Water + 1D-myo-Inositol 3,4-bisphosphate → 1D-myo-inositol 3-phosphate(2-) + hydrogenphosphate in the cytosol. Inositol-3, 4-Bisphosphate 4-Phosphatase (EC 3.1.3.66), encoded by HMPREF1069_RS06560.
- Water + 1D-myo-inositol 3-phosphate(2-) → myo-inositol + hydrogenphosphate in the cytosol. Myo-Inositol 3-Phosphatase (EC 3.1.3.25), encoded by HMPREF1069_RS26425.
- Water + 1D-myo-inositol 4-phosphate(2-) → myo-inositol + hydrogenphosphate in the cytosol. Myo-Inositol 4-Phosphatase (EC 3.1.3.25), encoded by HMPREF1069_RS26425.
- Water + myo-inositol hexakisphosphate(12-) ⇌ myo-inositol 1,3,4,5,6-pentakisphosphate(10-) + hydrogenphosphate in the cytosol. myo-Inositol-hexakisphosphate 6-phosphohydrolase, encoded by HMPREF1069_RS02830 or serB [WP_004295907.1].
- ATP + 1-phosphatidyl-1D-myo-inositol 4-phosphate(3-) ⇌ ADP + proton + phosphatidylinositol 4,5-bisphosphate in the cytosol. ATP:1-phosphatidyl-1D-myo-inositol-4-phosphate 5-phosphotransferase, encoded by Bovatus_RS17190 [WP_004298267.1].